A KEGG organism pathway
Organism: Campylobacter fetus subsp. testudinum 03-427 (Prokaryotes > Bacteria > Campylobacterota > Campylobacter)
The steps and any description are KEGG's general ones. This genome's genes are matched to them by orthology.

Reaction sequence 1:
(1) L-Serine => O-Acetyl-L-serine. L-Serine + Acetyl-CoA <=> O-Acetyl-L-serine + CoA (R00586, EC 2.3.1.30). Catalysed by serine O-acetyltransferase: cysE (CFT03427_0892).
(2) O-Acetyl-L-serine + Hydrogen sulfide => L-Cysteine. O-Acetyl-L-serine + Hydrogen sulfide <=> L-Cysteine + Acetate (R00897, EC 2.5.1.47). Catalysed by cysteine synthase: cysK (CFT03427_0914).

Further reactions:
- Sulfate <=> Adenylyl sulfate. ATP + Sulfate <=> Diphosphate + Adenylyl sulfate (R00529, EC 2.7.7.4). Catalysed by sulfate adenylyltransferase: sat (CFT03427_0416).
- 3'-Phosphoadenylyl sulfate => Adenylyl sulfate. 3'-Phosphoadenylyl sulfate + H2O <=> Adenylyl sulfate + Orthophosphate (R00508, EC 3.1.3.7). Catalysed by 3'(2'), 5'-bisphosphate nucleotidase: cysQ (CFT03427_0189).
- Acrylic acid <=> Propanoate (R13556, EC 1.3.-.-). Catalysed by acrylate reductase flavoprotein subunit: CFT03427_0142.
- L-Homoserine => O-Succinyl-L-homoserine. Succinyl-CoA + L-Homoserine <=> CoA + O-Succinyl-L-homoserine (R01777, EC 2.3.1.46). Catalysed by homoserine O-acetyltransferase/O-succinyltransferase: metX (CFT03427_0616).

The pathway described above: Sulfur metabolism - Campylobacter fetus subsp. testudinum 03-427
KEGG pathway camp00920
Class: Metabolism > Energy metabolism

Sulfur is an essential element for life and the metabolism of organic sulfur compounds plays an important role in the global sulfur cycle. Sulfur occurs in various oxidation states ranging from +6 in sulfate to -2 in sulfide (H2S). Sulfate reduction can occur in both an energy consuming assimilatory pathway and an energy producing dissimilatory pathway. The assimilatory pathway, which is found in a wide range of organisms, produces reduced sulfur compounds for the biosynthesis of S-containing amino acids and does not lead to direct excretion of sulfide. In the dissimilatory pathway, which is restricted to obligatory anaerobic bacterial and archaeal lineages, sulfate (or sulfur) is the terminal electron acceptor of the respiratory chain producing large quantities of inorganic sulfide. Both pathways start from the activation of sulfate by reaction with ATP to form adenylyl sulfate (APS). In the assimilatory pathway APS is converted to 3'-phosphoadenylyl sulfate (PAPS) and then reduced to sulfite, and sulfite is further reduced to sulfide by the assimilatory sulfite reductase. In the dissimilatory pathway APS is directly reduced to sulfite, and sulfite is further reduced to sulfide by the dissimilatory sulfite reductase. The capacity for oxidation of sulfur is quite widespread among bacteria and archaea, comprising phototrophs and chemolithoautotrophs. The SOX (sulfur-oxidation) system is a well-known sulfur oxidation pathway and is found in both photosynthetic and non-photosynthetic sulfur-oxidizing bacteria. Green sulfur bacteria and purple sulfur bacteria carry out anoxygenic photosynthesis with reduced sulfur compounds such as sulfide and elemental sulfur, as well as thiosulfate (in some species with the SOX system), as the electron donor for photoautotrophic growth. In some chemolithoautotrophic sulfur oxidizers (such as Thiobacillus denitrificans), it has been suggested that dissimilatory sulfur reduction enzymes operate in the reverse direction, forming a sulfur oxidation pathway from sulfite to APS and then to sulfate.

Modules complete in this genome:
- Cysteine biosynthesis, serine => cysteine (M00021)
